One subsystem of Path2Models BMID000000141657, a genome-scale metabolic model of Clostridium botulinum (strain Alaska E43 / Type E3): 9 reactions and 8 genes.
The model assigns no subsystems; reactions are grouped by the KEGG pathway of their KEGG reaction, so a group may be only a fragment of its pathway. Arrows are two-way because the pipeline did not curate directions.

reaction | equation | compartment | EC | gene rule | PMID
D-glyceraldehyde-3-phosphate aldose-ketose-isomerase | glycerone phosphate ⇌ D-glyceraldehyde 3-phosphate | intracellular | 5.3.1.1 | CLH_2812 or MetaCyc_GHKO_2803_MONOMER | -
2,4,6/3,5-Pentahydroxycyclohexanone hydro-lyase | H(+) + 3D-3,5/4-trihydroxycyclohexane-1,2-dione + H2O ⇌ 2,4,6/3,5-pentahydroxycyclohexanone | intracellular | 4.2.1.44 | CLH_1257 | -
myo-Inositol:NAD+ 2-oxidoreductase | H(+) + NADH(2-) + 2,4,6/3,5-pentahydroxycyclohexanone ⇌ myo-inositol + NAD(+) | intracellular | 1.1.1.18 | CLH_1256 | -
D-chiro-inositol:NAD+ oxidoreductase | H(+) + NADH(2-) + 2D-2,3,5/4,6-pentahydroxycyclohexanone ⇌ 1D-chiro-inositol + NAD(+) | intracellular | 1.1.1.18, 1.1.1.n6 | CLH_1256 | -
3-Oxopropanoate:NAD+ oxidoreductase (decarboxylating, CoA-acetylating) | CoA + 3-oxopropanoate + NAD(+) ⇌ NADH(2-) + CO(2) + acetyl-CoA(4-) | intracellular | 1.2.1.-, 1.2.1.18, 1.2.1.27 | - | -
3-Oxopropanoate:NADP+ oxidoreductase (decarboxylating, CoA-acetylating) | CO(2) + acetyl-CoA(4-) + NADPH ⇌ CoA + 3-oxopropanoate + NADP(+) | intracellular | 1.2.1.-, 1.2.1.18 | MetaCyc_GHKO_1251_MONOMER | -
3D-(3,5/4)-Trihydroxycyclohexane-1,2-dione acylhydrolase (decyclizing) | H(+) + 3D-3,5/4-trihydroxycyclohexane-1,2-dione + H2O ⇌ H(+) + 5-deoxy-D-glucuronate | intracellular | 3.7.1.-, 3.7.1.n2 | CLH_1255 | -
5-Deoxy-glucuranate isomerase | 5-dehydro-2-deoxy-D-gluconate ⇌ 5-deoxy-D-glucuronate | intracellular | 5.3.1.-, 5.3.1.n1 | CLH_1254 | -
ATP:5-dehydro-2-deoxy-D-gluconate 6-phosphotransferase | H(+) + 6-phosphonato-5-dehydro-2-deoxy-D-gluconate(3-) + ADP ⇌ 5-dehydro-2-deoxy-D-gluconate + ATP | intracellular | 2.7.1.92 | CLH_1253 | -

Genes: CLH_2812, MetaCyc_GHKO_2803_MONOMER, CLH_1256, CLH_1257, CLH_1255, CLH_1254, CLH_1253, MetaCyc_GHKO_1251_MONOMER

Subsystem: Inositol phosphate metabolism